Pathway: Bacterial chemotaxis - Xanthomonas euvesicatoria pv. vesicatoria
KEGG pathway xcv02030
Organism: Xanthomonas euvesicatoria pv. vesicatoria (Prokaryotes > Bacteria > other Gammaproteobacteria > Xanthomonas)
The steps and any description are KEGG's general ones. This genome's genes are matched to them by orthology.
Class: Cellular Processes > Cell motility

[Interactions and regulation (reference wiring, genes placed by orthology)]
cheA3/cheA2/cheA1 activates cheY, cheB2 group (cheB2, cheB1, cheB, cheR4) and XCV2034 [cheV] by phosphorylation.
cheB2 group activates and inhibits XCV1947 [mcp] group (XCV1947 [mcp], XCV1954 [mcp], XCV1933 [mcp], XCV1940 [mcp], XCV1941 [mcp], XCV1942 [mcp], XCV1944 [mcp], XCV1702 [mcp], XCV1952 [mcp], XCV1948 [mcp], XCV1951 [mcp], XCV1939 [mcp], XCV2186 [mcp], XCV1938 [mcp], XCV1949 [mcp], XCV0669 [mcp], XCV3261 [mcp], XCV1955 [mcp], XCV1945 [mcp], XCV3577 [mcp], XCV1778 [mcp], XCV2044 [mcp], XCV2625 [mcp], XCV3338 [mcp], XCV3021 [mcp]) by demethylation.
XCV1947 [mcp] group activates the complex of cheW2/cheW3/cheW1 + cheA3/cheA2/cheA1.
cheY acts indirectly on the complex of fliN + fliM + fliG.
The complex of fliN + fliM + fliG acts indirectly on the complex of motA2/motA1 + motB2/motB1.
CheD activates XCV1947 [mcp] group.
cheR1 group (cheR1, cheR2, cheR3, cheR4) activates and inhibits XCV1947 [mcp] group by methylation.
cheZ inhibits cheY by dephosphorylation.
fliN inhibits cheY by dephosphorylation.

[Genes]
XCV1947: methyl-accepting chemotaxis protein [K03406]
XCV1954: methyl-accepting chemotaxis protein [K03406]
XCV1933: methyl-accepting chemotaxis protein [K03406]
XCV1940: methyl-accepting chemotaxis protein [K03406]
XCV1941: methyl-accepting chemotaxis protein [K03406]
XCV1942: methyl-accepting chemotaxis protein [K03406]
XCV1944: methyl-accepting chemotaxis protein [K03406]
XCV1702: methyl-accepting chemotaxis protein [K03406]
XCV1952: methyl-accepting chemotaxis protein [K03406]
XCV1948: putative methyl-accepting chemotaxis protein [K03406]
XCV1951: methyl-accepting chemotaxis protein [K03406]
XCV1939: methyl-accepting chemotaxis protein [K03406]
XCV2186: methyl-accepting chemotaxis protein [K03406]
XCV1938: methyl-accepting chemotaxis protein [K03406]
XCV1949: putative methyl-accepting chemotaxis protein (fragment) [K03406]
XCV0669: methyl-accepting chemotaxis protein [K03406]
XCV3261: methyl-accepting chemotaxis protein [K03406]
XCV1955: methyl-accepting chemotaxis protein [K03406]
XCV1945: methyl-accepting chemotaxis protein [K03406]
XCV3577: methyl-accepting chemotaxis protein [K03406]
XCV1778: putative methyl-accepting chemotaxis protein [K03406]
XCV2044: methyl-accepting chemotaxis protein [K03406]
XCV2625: methyl-accepting chemotaxis protein [K03406]
XCV3338: methyl-accepting chemotaxis protein [K03406]
XCV3021: methyl-accepting chemotaxis protein [K03406]
cheA3 (XCV3020): chemotaxis protein CheA [K03407; EC 2.7.13.3]
cheA2 (XCV1974): chemotaxis protein CheA [K03407; EC 2.7.13.3]
cheA1 (XCV1956): chemotaxis protein CheA [K03407; EC 2.7.13.3]
cheW2 (XCV1959): chemotaxis signal transduction protein [K03408]
cheW3 (XCV3022): chemotaxis signal transduction protein [K03408]
cheW1 (XCV1935): chemotaxis signal transduction protein [K03408]
cheW2 (XCV2624): chemotaxis signal transduction protein [K03408]
cheY (XCV1957): chemotaxis response regulator [K03413]
cheY (XCV1976): chemotaxis response regulator CheY [K03413]
cheZ (XCV1975): chemotaxis phosphatase CheZ [K03414]
cheB2 (XCV3025): chemotaxis response regulator [K03412; EC 3.1.1.61, 3.5.1.44]
cheB1 (XCV1930): chemotaxis response regulator [K03412; EC 3.1.1.61, 3.5.1.44]
cheB (XCV1330): chemotaxis response regulator protein-glutamate methylesterase [K03412; EC 3.1.1.61, 3.5.1.44]
cheR4 (XCV3849): methylase of chemotaxis methyl-accepting proteins [K13924; EC 2.1.1.80, 3.1.1.61]
XCV2034: chemotaxis signal transduction protein [K03415]
CheD (XCV1931): chemotaxis protein CheD [K03411; EC 3.5.1.44]
cheR1 (XCV1331): methylase of chemotaxis methyl-accepting proteins [K00575; EC 2.1.1.80]
cheR2 (XCV1932): methylase of chemotaxis methyl-accepting proteins [K00575; EC 2.1.1.80]
cheR3 (XCV3024): methylase of chemotaxis methyl-accepting proteins [K00575; EC 2.1.1.80]
fliG (XCV1997): flagellar motor switch protein FliG [K02410]
fliM (XCV1991): flagellar motor switch protein FliM [K02416]
fliN (XCV1990): flagellar motor switch/type III secretory pathway protein FliN [K02417]
motA2 (XCV3814): flagellar motor component MotA [K02556]
motA1 (XCV1962): flagellar motor component MotA [K02556]
motB2 (XCV3815): flagellar motor protein MotB [K02557]
motB1 (XCV1961): flagellar motor protein MotB [K02557]
